Cardiolipin Biosynthesis CL(i-13:0/i-16:0/a-21:0/i-14:0)[rac] (SMP0443882)

Organism: Homo sapiens
Category: Metabolite Pathway / Metabolic

Summary:
Cardiolipin (CL) is an important component of the inner mitochondrial membrane where it constitutes about 20% of the total lipid composition. It is essential for the optimal function of numerous enzymes that are involved in mitochondrial energy metabolism (Wikipedia). Cardiolipin biosynthesis occurs mainly in the mitochondria, but there also exists an alternative synthesis route for CDP-diacylglycerol that takes place in the endoplasmic reticulum. This second route may supplement this pathway. All membrane-localized enzymes are coloured dark green in the image. First, dihydroxyacetone phosphate (or glycerone phosphate) from glycolysis is used by the cytosolic enzyme glycerol-3-phosphate dehydrogenase [NAD(+)] to synthesize sn-glycerol 3-phosphate. Second, the mitochondrial outer membrane enzyme glycerol-3-phosphate acyltransferase esterifies an acyl-group to the sn-1 position of sn-glycerol 3-phosphate to form 1-acyl-sn-glycerol 3-phosphate (lysophosphatidic acid or LPA). Third, the enzyme 1-acyl-sn-glycerol-3-phosphate acyltransferase converts LPA into phosphatidic acid (PA or 1,2-diacyl-sn-glycerol 3-phosphate) by esterifying an acyl-group to the sn-2 position of the glycerol backbone. PA is then transferred to the inner mitochondrial membrane to continue cardiolipin synthesis. Fourth, magnesium-dependent phosphatidate cytidylyltransferase catalyzes the conversion of PA into CDP-diacylglycerol. Fifth, CDP-diacylglycerol--glycerol-3-phosphate 3-phosphatidyltransferase synthesizes phosphatidylglycerophosphate (PGP). Sixth, phosphatidylglycerophosphatase and protein-tyrosine phosphatase dephosphorylates PGP to form phosphatidylglycerol (PG). Last, cardiolipin synthase catalyzes the synthesis of cardiolipin by transferring a phosphatidyl group from a second CDP-diacylglycerol to PG. It requires a divalent metal cation cofactor.

References:
PMID 16678169, PMID 21173190, PMID 22409430, PMID 18238778, PMID 16460752, PMID 24549054, PMID 7772607, PMID 14702039, PMID 17974005